Carotenoid biosynthesis in Acidithiobacillus ferrooxidans (strain ATCC 53993)
Subsystem of Path2Models BMID000000140421, a genome-scale metabolic model of Acidithiobacillus ferrooxidans (strain ATCC 53993). It holds 1 reaction and 2 genes.
The model assigns no subsystems; reactions are grouped by the KEGG pathway of their KEGG reaction, so a group may be only a fragment of its pathway. Arrows are two-way because the pipeline did not curate directions.

- 2 Farnesyl diphosphate <=> diphosphate(3-) + presqualene diphosphate in the intracellular. farnesyl-diphosphate:farnesyl-diphosphate farnesyltransferase (EC 2.5.1.-, 2.5.1.103, 2.5.1.21, 2.5.1.96), encoded by Lferr_1784 or MetaCyc_GHE0_1817_MONOMER.